Valine, leucine, and isoleucine metabolism in Enterococcus faecalis R508
Subsystem of AGORA2 Enterococcus faecalis R508, a genome-scale metabolic model of Enterococcus faecalis R508, version 2.01. It holds 17 reactions and 11 genes.

1. (S)-2-methylbutanoyl-CoA:enzyme N6-(dihydrolipoyl)lysine S-(2-methylbutanoyl)transferase, EC 2.3.1.168
   2-methylbutanoyl-CoA(4-) + dihydrolipoamide ⇌ S-(2-Methylbutanoyl)-dihydrolipoamide + CoA  (cytosol)
   Genes: HMPREF1344_RS16145

2. 3-methylbutanoyl-CoA:enzyme N6-(dihydrolipoyl)lysine, EC 2.3.1.168
   dihydrolipoamide + Isovaleryl-CoA ⇌ S-(2-Methylbutanoyl)-dihydrolipoamide + CoA  (cytosol)
   Genes: HMPREF1344_RS16145

3. LPAMMBT2, EC 1.2.4.4
   2-Methyl-1-hydroxybutyl-TPP + lipoamide ⇌ S-(2-Methylbutanoyl)-dihydrolipoamide + Thiamine diphosphate  (cytosol)
   Genes: HMPREF1344_RS16140 and HMPREF1344_RS16135

4. Branched-chain alpha-keto acid dehydrogenase, E1 component, beta subunit (EC 1.2.4.4)
   3-methyl-2-oxobutanoate + H+ + Thiamine diphosphate → 2-Methyl-1-hydroxypropyl-TPP + CO2  (cytosol)
   Genes: HMPREF1344_RS16135 and HMPREF1344_RS16140

5. LPAMMPT, EC 1.2.4.4
   2-Methyl-1-hydroxypropyl-TPP + lipoamide ⇌ S-(2-Methylpropanoyl)-dihydrolipoamide + Thiamine diphosphate  (cytosol)
   Genes: HMPREF1344_RS16140 and HMPREF1344_RS16135

6. 2-methylpropanoyl-coa[c]:enzyme N6-(dihydrolipoyl)lysine, EC 2.3.1.168
   dihydrolipoamide + isobutyryl-CoA(4-) ⇌ S-(2-Methylpropanoyl)-dihydrolipoamide + CoA  (cytosol)
   Genes: HMPREF1344_RS16145

7. 3 methyl 2 oxopentanoate decarboxylase, EC 1.2.4.4
   3-methyl-2-oxopentanoate + H+ + Thiamine diphosphate → 2-Methyl-1-hydroxybutyl-TPP + CO2  (cytosol)
   Genes: HMPREF1344_RS16135 and HMPREF1344_RS16140

8. 4-methyl-2-oxopentanoate decarboxylase, EC 1.2.4.4
   4-methyl-2-oxopentanoate + H+ + Thiamine diphosphate → 3-Methyl-1-hydroxybutyl-TPP + CO2  (cytosol)
   Genes: HMPREF1344_RS16140 and HMPREF1344_RS16135

9. LPAMMBT, EC 1.2.4.4
   3-Methyl-1-hydroxybutyl-TPP + lipoamide ⇌ S-(3-Methylbutanoyl)-dihydrolipoamide + Thiamine diphosphate  (cytosol)
   Genes: HMPREF1344_RS16135 and HMPREF1344_RS16140

10. pyruvatethiamin diphosphate acetaldehydetransferase, EC 2.2.1.6
   H+ + Pyruvate + Thiamine diphosphate → CO2 + Hydroxy ethyl Thiamin diphosphate  (cytosol)
   Genes: HMPREF1344_RS04150 or (HMPREF1344_RS11815 and HMPREF1344_RS11820) or WP_002357923.1

11. Lipoamide synthase, EC 1.2.4.1
   S-Acetyldihydrolipoamide + Thiamine diphosphate → Hydroxy ethyl Thiamin diphosphate + lipoamide  (cytosol)
   Genes: HMPREF1344_RS11820 and HMPREF1344_RS11815

12. acetolactate synthase, EC 2.2.1.6
   H+ + 2 Pyruvate → (S)-2-Acetolactate + CO2  (cytosol)
   Genes: WP_002357923.1

13. (2S)-alpha-Leucine 2,3-aminomutase
   L-leucine ⇌ (3R)-beta-Leucine  (cytosol)
   Genes: HMPREF1344_RS04885 or WP_002419216.1

14. Isoleucine Transaminase, EC 2.6.1.42
   2-Oxoglutarate + L-isoleucine ⇌ 3-methyl-2-oxopentanoate + L-glutamate  (cytosol)
   Genes: 1134801.3.2362_18.peg

15. Leucine Transaminase, EC 2.6.1.42, 2.6.1.6, 2.6.1.67
   2-Oxoglutarate + L-leucine ⇌ 4-methyl-2-oxopentanoate + L-glutamate  (cytosol)
   Genes: 1134801.3.2362_18.peg

16. Valine Transaminase, EC 2.6.1.42, 2.6.1.6
   2-Oxoglutarate + L-valine ⇌ 3-methyl-2-oxobutanoate + L-glutamate  (cytosol)
   Genes: 1134801.3.2362_18.peg

17. (2R,3S)-2-methylmalyl-CoA hydro-lyase (2-methylfumaryl-CoA-forming)
   L-erythro-3-Methylmalyl-CoA ⇌ H2O + H+ + Mesaconyl-CoA  (cytosol)
   Genes: WP_002357164.1

Genes: HMPREF1344_RS16145, HMPREF1344_RS16135, HMPREF1344_RS16140, WP_002357923.1, HMPREF1344_RS04150, HMPREF1344_RS11815, HMPREF1344_RS11820, HMPREF1344_RS04885, WP_002419216.1, 1134801.3.2362_18.peg, WP_002357164.1